Taurine and hypotaurine metabolism in Ligilactobacillus salivarius
Subsystem of Lactobacillus salivarius ACS-116-V-Col5a (Tjmoutinho/Lactobacillus), a genome-scale metabolic model of Ligilactobacillus salivarius. It holds 3 reactions and 6 genes.
The model file names no subsystems; reactions are grouped by the subsystem or pathway that their identifiers have in BiGG, VMH, KEGG or MetaCyc, so a group may be only a fragment of its pathway.

1. ATP:acetate phosphotransferase (rxn00225_c), EC 2.7.2.1, 2.7.2.15
   ATP + Acetate <=> ADP + Acetylphosphate  (cytosol)
   Genes: 768728_._4_._peg_._1362 or 768728_._4_._peg_._1549

2. acetyl-CoA:phosphate acetyltransferase (rxn00173_c), EC 2.3.1.8
   Phosphate + Acetyl-CoA <=> CoA + Acetylphosphate  (cytosol)
   Genes: 768728_._4_._peg_._1894

3. L-arginine:taurine amidinotransferase (rxn14301_c), EC 2.1.4.1
   L-Arginine + Taurine <=> Ornithine + Taurocyamine  (cytosol)
   Genes: 768728_._4_._peg_._1230 or 768728_._4_._peg_._840 or 768728_._4_._peg_._841

Genes: 768728_._4_._peg_._1362, 768728_._4_._peg_._1549, 768728_._4_._peg_._1230, 768728_._4_._peg_._840, 768728_._4_._peg_._841, 768728_._4_._peg_._1894